Path2Models BMID000000141237: Sulfur metabolism
Organism: Streptococcus gordonii str. Challis substr. CH1
4 reactions and 4 genes.
The model assigns no subsystems; reactions are grouped by the KEGG pathway of their KEGG reaction, so a group may be only a fragment of its pathway. Arrows are two-way because the pipeline did not curate directions.

1. O3-acetyl-L-serine:hydrogen-sulfide 2-amino-2-carboxyethyltransferase (MNXR30965_i), EC 2.5.1.47, 2.5.1.49, 2.5.1.65, 4.2.99.8
   acetate + L-cysteine zwitterion ⇌ O-acetyl-L-serine zwitterion + hydrogen sulfide  (intracellular)
   Genes: SGO_0606

2. acetyl-CoA:L-serine O-acetyltransferase (MNXR4808_i), EC 2.3.1.30
   CoA + O-acetyl-L-serine zwitterion ⇌ acetyl-CoA(4-) + L-serine  (intracellular)
   Genes: SGO_0345

3. O4-succinyl-L-homoserine:hydrogen sulfide S-(3-amino-3-carboxypropyl)transferase (MNXR32404_i), EC 2.5.1.-, 2.5.1.48, 4.2.99.9
   O-succinyl-L-homoserinate(1-) + hydrogen sulfide ⇌ homocysteine zwitterion + succinate(2-)  (intracellular)
   Genes: SGO_1636

4. Succinyl-CoA:L-homoserine O-succinyltransferase (MNXR3051_i), EC 2.3.1.46
   CoA + O-succinyl-L-homoserinate(1-) ⇌ L-homoserine zwitterion + succinyl-CoA(5-)  (intracellular)
   Genes: SGO_1002